Cardiolipin Biosynthesis CL(13:0/15:0/25:0/25:0) (SMP0304021)

Organism: Mus musculus
Category: Metabolite Pathway / Metabolic

Description:
Cardiolipin (CL) is an important component of the inner mitochondrial membrane where it constitutes about 20% of the total lipid composition. It is essential for the optimal function of numerous enzymes that are involved in mitochondrial energy metabolism (Wikipedia). Cardiolipin biosynthesis occurs mainly in the mitochondria, but there also exists an alternative synthesis route for CDP-diacylglycerol that takes place in the endoplasmic reticulum. This second route may supplement this pathway. All membrane-localized enzymes are coloured dark green in the image. First, dihydroxyacetone phosphate (or glycerone phosphate) from glycolysis is used by the cytosolic enzyme glycerol-3-phosphate dehydrogenase [NAD(+)] to synthesize sn-glycerol 3-phosphate. Second, the mitochondrial outer membrane enzyme glycerol-3-phosphate acyltransferase esterifies an acyl-group to the sn-1 position of sn-glycerol 3-phosphate to form 1-acyl-sn-glycerol 3-phosphate (lysophosphatidic acid or LPA). Third, the enzyme 1-acyl-sn-glycerol-3-phosphate acyltransferase converts LPA into phosphatidic acid (PA or 1,2-diacyl-sn-glycerol 3-phosphate) by esterifying an acyl-group to the sn-2 position of the glycerol backbone. PA is then transferred to the inner mitochondrial membrane to continue cardiolipin synthesis. Fourth, magnesium-dependent phosphatidate cytidylyltransferase catalyzes the conversion of PA into CDP-diacylglycerol. Fifth, CDP-diacylglycerol--glycerol-3-phosphate 3-phosphatidyltransferase synthesizes phosphatidylglycerophosphate (PGP). Sixth, phosphatidylglycerophosphatase and protein-tyrosine phosphatase dephosphorylates PGP to form phosphatidylglycerol (PG). Last, cardiolipin synthase catalyzes the synthesis of cardiolipin by transferring a phosphatidyl group from a second CDP-diacylglycerol to PG. It requires a divalent metal cation cofactor.

Proteins:
Glycerol-3-phosphate dehydrogenase [NAD(+)], cytoplasmic (Gpd1, P13707); Glycerol-3-phosphate dehydrogenase [NAD(+)], cytoplasmic (Gpd1, Q5DTS5); 1-Acyl-sn-glycerol-3-phosphate acyltransferase epsilon (Agpat5, Q9D1E8); 1-acyl-sn-glycerol-3-phosphate acyltransferase epsilon (Agpat5, Q8CGN6); Phosphatidate cytidylyltransferase 2 (Cds2, Q99L43); Phosphatidate cytidylyltransferase 2 (Cds2, Q6NSU1); CDP-diacylglycerol--glycerol-3-phosphate 3-phosphatidyltransferase, mitochondrial (Pgs1, Q8BHF7); CDP-diacylglycerol--glycerol-3-phosphate 3-phosphatidyltransferase, mitochondrial (Pgs1, Q8R4R7); Phosphatidylglycerophosphatase and protein-tyrosine phosphatase 1 (Ptpmt1, Q66GT5); Phosphatidylglycerophosphatase and protein-tyrosine phosphatase 1 (Ptpmt1, Q9D622); Glycerol-3-phosphate acyltransferase; Cardiolipin synthase

Genes in the diagram:
Gpam, Crls1

Metabolites:
CDP-DG(25:0/25:0); Coenzyme A; Cytidine monophosphate; Cytidine triphosphate; Dihydroxyacetone phosphate; Glycerol 3-phosphate; Hydrogen Ion; NAD; NADH; Pentadecanoyl-CoA; PG(16:0/16:0); Phosphate; Pyrophosphate; Tridecanoyl-CoA; Water

Reactions among these elements:
1. Dihydroxyacetone phosphate + NADH => Glycerol 3-phosphate + NAD; catalysed by Glycerol-3-phosphate dehydrogenase [NAD(+)], cytoplasmic (Gpd1)

References:
PMID 3027100, PMID 3755721, PMID 3015943, PMID 1721057, PMID 16682971, PMID 16141072